A KEGG organism pathway
Organism: Canis lupus dingo (dingo) (Eukaryotes > Animals > Mammals > Carnivora)
Projected from a reference pathway through KEGG orthologs, so not all of it need apply to this organism.

[Reaction sequence 1]
1. Acetyl-CoA <=> Acetoacetyl-CoA. 2 Acetyl-CoA <=> CoA + Acetoacetyl-CoA (R00238, EC 2.3.1.9). Catalysed by acetyl-CoA C-acetyltransferase: ACAT2 (112644386), ACAT1 (112671396).
2. Acetoacetyl-CoA + Acetyl-CoA => (S)-3-Hydroxy-3-methylglutaryl-CoA. (S)-3-Hydroxy-3-methylglutaryl-CoA + CoA <=> Acetyl-CoA + H2O + Acetoacetyl-CoA (R01978, EC 2.3.3.10). Catalysed by hydroxymethylglutaryl-CoA synthase: HMGCS1 (112651981), HMGCS2 (112664100).
3. (S)-3-Hydroxy-3-methylglutaryl-CoA => (R)-Mevalonate. (R)-Mevalonate + CoA + 2 NADP+ <=> (S)-3-Hydroxy-3-methylglutaryl-CoA + 2 NADPH + 2 H+ (R02082, EC 1.1.1.34). Catalysed by hydroxymethylglutaryl-CoA reductase (NADPH): HMGCR (112653350).
4. (R)-Mevalonate => (R)-5-Phosphomevalonate. ATP + (R)-Mevalonate <=> ADP + (R)-5-Phosphomevalonate (R02245, EC 2.7.1.36). Catalysed by mevalonate kinase: MVK (112676709).
5. (R)-5-Phosphomevalonate => (R)-5-Diphosphomevalonate. ATP + (R)-5-Phosphomevalonate <=> ADP + (R)-5-Diphosphomevalonate (R03245, EC 2.7.4.2). Catalysed by phosphomevalonate kinase: PMVK (112648960).
6. (R)-5-Diphosphomevalonate => Isopentenyl diphosphate. ATP + (R)-5-Diphosphomevalonate <=> ADP + Orthophosphate + Isopentenyl diphosphate + CO2 (R01121, EC 4.1.1.33). Catalysed by diphosphomevalonate decarboxylase: MVD (112646813).
7. Isopentenyl diphosphate <=> Dimethylallyl diphosphate (R01123, EC 5.3.3.2). Catalysed by isopentenyl-diphosphate Delta-isomerase: IDI1 (112658939).

[Reaction sequence 2]
1. Dimethylallyl diphosphate + Isopentenyl diphosphate => Geranyl diphosphate. Dimethylallyl diphosphate + Isopentenyl diphosphate <=> Diphosphate + Geranyl diphosphate (R01658, EC 2.5.1.1). Catalysed by farnesyl diphosphate synthase: FDPS (112648927); geranylgeranyl diphosphate synthase, type III: GGPS1 (112660896), 112661644.
2. Geranyl diphosphate + Isopentenyl diphosphate => trans,trans-Farnesyl diphosphate. Geranyl diphosphate + Isopentenyl diphosphate <=> Diphosphate + trans,trans-Farnesyl diphosphate (R02003, EC 2.5.1.10). Catalysed by farnesyl diphosphate synthase: FDPS; geranylgeranyl diphosphate synthase, type III: GGPS1, 112661644.
3. trans,trans-Farnesyl diphosphate + Isopentenyl diphosphate => Geranylgeranyl diphosphate. trans,trans-Farnesyl diphosphate + Isopentenyl diphosphate <=> Diphosphate + Geranylgeranyl diphosphate (R02061, EC 2.5.1.29). Catalysed by geranylgeranyl diphosphate synthase, type III: GGPS1, 112661644.

[Further reactions]
* trans,trans-Farnesyl diphosphate => ditrans,polycis-Polyprenyl diphosphate. trans,trans-Farnesyl diphosphate + n Isopentenyl diphosphate <=> ditrans,polycis-Polyprenyl diphosphate + n Diphosphate (R05556, EC 2.5.1.87). Catalysed by ditrans,polycis-polyprenyl diphosphate synthase: DHDDS (112659848); dehydrodolichyl diphosphate syntase complex subunit NUS1: NUS1 (112644473).
* trans,trans-Farnesyl diphosphate => all-trans-Decaprenyl diphosphate. trans,trans-Farnesyl diphosphate + 7 Isopentenyl diphosphate <=> all-trans-Decaprenyl diphosphate + 7 Diphosphate (R09249, EC 2.5.1.91). Catalysed by decaprenyl-diphosphate synthase subunit 1: PDSS1 (112670293); decaprenyl-diphosphate synthase subunit 2: PDSS2 (112658336).
* trans,trans-Farnesyl diphosphate => S-Farnesyl protein. trans,trans-Farnesyl diphosphate + Protein-cysteine <=> S-Farnesyl protein + Diphosphate (R09844, EC 2.5.1.58). Catalysed by protein farnesyltransferase subunit beta: FNTB (112657017); protein farnesyltransferase/geranylgeranyltransferase type-1 subunit alpha: FNTA (112658035).
* S-Farnesyl protein => Protein C-terminal S-farnesyl-L-cysteine. S-Farnesyl protein + H2O <=> Protein C-terminal S-farnesyl-L-cysteine + Peptide (R09845, EC 3.4.24.84). Catalysed by STE24 endopeptidase: ZMPSTE24 (112642313); intramembrane prenyl-peptidase: RCE1 (112659508).
* Protein C-terminal S-farnesyl-L-cysteine => Protein C-terminal S-farnesyl-L-cysteine methyl ester. S-Adenosyl-L-methionine + Protein C-terminal S-farnesyl-L-cysteine <=> S-Adenosyl-L-homocysteine + Protein C-terminal S-farnesyl-L-cysteine methyl ester (R04496, EC 2.1.1.100). Catalysed by protein-S-isoprenylcysteine O-methyltransferase: ICMT (112646932).
* Farnesylcysteine => 2-trans,6-trans-Farnesal. Farnesylcysteine + Oxygen + H2O <=> 2-trans,6-trans-Farnesal + L-Cysteine + Hydrogen peroxide (R09562, EC 1.8.3.5, 1.8.3.6). Catalysed by prenylcysteine oxidase / farnesylcysteine lyase: PCYOX1 (112674438).

Name of this pathway: Terpenoid backbone biosynthesis - Canis lupus dingo (dingo)
KEGG pathway clud00900
Class: Metabolism > Metabolism of terpenoids and polyketides

[Modules complete in this genome]
* C10-C20 isoprenoid biosynthesis, non-plant eukaryotes (M00367)
* C5 isoprenoid biosynthesis, mevalonate pathway (M00095)
